Transport [erm, mm] in an organism or community that the file does not name
Subsystem of tarmodelcandida only guolv (hongzhonglu/AlphaGEM), a genome-scale metabolic model of an organism or community that the file does not name. It holds 30 reactions.

1. phosphatidate (1-16:0, 2-16:1) transport, ER membrane-mitochondrial membrane
   phosphatidate (1-16:0, 2-16:1) [erm] <-> phosphatidate (1-16:0, 2-16:1) [mitochondrial membrane]

2. phosphatidate (1-16:1, 2-16:1) transport, ER membrane-mitochondrial membrane
   phosphatidate (1-16:1, 2-16:1) [erm] <-> phosphatidate (1-16:1, 2-16:1) [mitochondrial membrane]

3. phosphatidate (1-18:0, 2-16:1) transport, ER membrane-mitochondrial membrane
   phosphatidate (1-18:0, 2-16:1) [erm] <-> phosphatidate (1-18:0, 2-16:1) [mitochondrial membrane]

4. phosphatidate (1-18:1, 2-16:1) transport, ER membrane-mitochondrial membrane
   phosphatidate (1-18:1, 2-16:1) [erm] <-> phosphatidate (1-18:1, 2-16:1) [mitochondrial membrane]

5. phosphatidate (1-16:0, 2-18:1) transport, ER membrane-mitochondrial membrane
   phosphatidate (1-16:0, 2-18:1) [erm] <-> phosphatidate (1-16:0, 2-18:1) [mitochondrial membrane]

6. phosphatidate (1-16:1, 2-18:1) transport, ER membrane-mitochondrial membrane
   phosphatidate (1-16:1, 2-18:1) [erm] <-> phosphatidate (1-16:1, 2-18:1) [mitochondrial membrane]

7. phosphatidyl-L-serine (1-16:0, 2-16:1) transport, ER membrane-mitochondrial membrane
   phosphatidyl-L-serine (1-16:0, 2-16:1) [erm] <-> phosphatidyl-L-serine (1-16:0, 2-16:1) [mitochondrial membrane]

8. phosphatidyl-L-serine (1-16:1, 2-16:1) transport, ER membrane-mitochondrial membrane
   phosphatidyl-L-serine (1-16:1, 2-16:1) [erm] <-> phosphatidyl-L-serine (1-16:1, 2-16:1) [mitochondrial membrane]

9. phosphatidyl-L-serine (1-18:0, 2-16:1) transport, ER membrane-mitochondrial membrane
   phosphatidyl-L-serine (1-18:0, 2-16:1) [erm] <-> phosphatidyl-L-serine (1-18:0, 2-16:1) [mitochondrial membrane]

10. phosphatidyl-L-serine (1-18:1, 2-16:1) transport, ER membrane-mitochondrial membrane
   phosphatidyl-L-serine (1-18:1, 2-16:1) [erm] <-> phosphatidyl-L-serine (1-18:1, 2-16:1) [mitochondrial membrane]

11. phosphatidyl-L-serine (1-16:0, 2-18:1) transport, ER membrane-mitochondrial membrane
   phosphatidyl-L-serine (1-16:0, 2-18:1) [erm] <-> phosphatidyl-L-serine (1-16:0, 2-18:1) [mitochondrial membrane]

12. phosphatidyl-L-serine (1-16:1, 2-18:1) transport, ER membrane-mitochondrial membrane
   phosphatidyl-L-serine (1-16:1, 2-18:1) [erm] <-> phosphatidyl-L-serine (1-16:1, 2-18:1) [mitochondrial membrane]

13. phosphatidyl-L-serine (1-18:0, 2-18:1) transport, ER membrane-mitochondrial membrane
   phosphatidyl-L-serine (1-18:0, 2-18:1) [erm] <-> phosphatidyl-L-serine (1-18:0, 2-18:1) [mitochondrial membrane]

14. phosphatidyl-L-serine (1-18:1, 2-18:1) transport, ER membrane-mitochondrial membrane
   phosphatidyl-L-serine (1-18:1, 2-18:1) [erm] <-> phosphatidyl-L-serine (1-18:1, 2-18:1) [mitochondrial membrane]

15. phosphatidylethanolamine (1-16:0, 2-16:1) transport, mitochondrial membrane-ER membrane
   phosphatidylethanolamine (1-16:0, 2-16:1) [mitochondrial membrane] <-> phosphatidylethanolamine (1-16:0, 2-16:1) [erm]

16. phosphatidylethanolamine (1-16:1, 2-16:1) transport, mitochondrial membrane-ER membrane
   phosphatidylethanolamine (1-16:1, 2-16:1) [mitochondrial membrane] <-> phosphatidylethanolamine (1-16:1, 2-16:1) [erm]

17. phosphatidylethanolamine (1-18:0, 2-16:1) transport, mitochondrial membrane-ER membrane
   phosphatidylethanolamine (1-18:0, 2-16:1) [mitochondrial membrane] <-> phosphatidylethanolamine (1-18:0, 2-16:1) [erm]

18. phosphatidylethanolamine (1-18:1, 2-16:1) transport, mitochondrial membrane-ER membrane
   phosphatidylethanolamine (1-18:1, 2-16:1) [mitochondrial membrane] <-> phosphatidylethanolamine (1-18:1, 2-16:1) [erm]

19. phosphatidylethanolamine (1-16:0, 2-18:1) transport, mitochondrial membrane-ER membrane
   phosphatidylethanolamine (1-16:0, 2-18:1) [mitochondrial membrane] <-> phosphatidylethanolamine (1-16:0, 2-18:1) [erm]

20. phosphatidylethanolamine (1-16:1, 2-18:1) transport, mitochondrial membrane-ER membrane
   phosphatidylethanolamine (1-16:1, 2-18:1) [mitochondrial membrane] <-> phosphatidylethanolamine (1-16:1, 2-18:1) [erm]

21. phosphatidylethanolamine (1-18:0, 2-18:1) transport, mitochondrial membrane-ER membrane
   phosphatidylethanolamine (1-18:0, 2-18:1) [mitochondrial membrane] <-> phosphatidylethanolamine (1-18:0, 2-18:1) [erm]

22. phosphatidylethanolamine (1-18:1, 2-18:1) transport, mitochondrial membrane-ER membrane
   phosphatidylethanolamine (1-18:1, 2-18:1) [mitochondrial membrane] <-> phosphatidylethanolamine (1-18:1, 2-18:1) [erm]

23. phosphatidylcholine (1-16:0, 2-16:1) transport, ER membrane-mitochondrial membrane
   phosphatidylcholine (1-16:0, 2-16:1) [erm] <-> phosphatidylcholine (1-16:0, 2-16:1) [mitochondrial membrane]

24. phosphatidylcholine (1-16:1, 2-16:1) transport, ER membrane-mitochondrial membrane
   phosphatidylcholine (1-16:1, 2-16:1) [erm] <-> phosphatidylcholine (1-16:1, 2-16:1) [mitochondrial membrane]

25. phosphatidylcholine (1-18:0, 2-16:1) transport, ER membrane-mitochondrial membrane
   phosphatidylcholine (1-18:0, 2-16:1) [erm] <-> phosphatidylcholine (1-18:0, 2-16:1) [mitochondrial membrane]

26. phosphatidylcholine (1-18:1, 2-16:1) transport, ER membrane-mitochondrial membrane
   phosphatidylcholine (1-18:1, 2-16:1) [erm] <-> phosphatidylcholine (1-18:1, 2-16:1) [mitochondrial membrane]

27. phosphatidylcholine (1-16:0, 2-18:1) transport, ER membrane-mitochondrial membrane
   phosphatidylcholine (1-16:0, 2-18:1) [erm] <-> phosphatidylcholine (1-16:0, 2-18:1) [mitochondrial membrane]

28. phosphatidylcholine (1-16:1, 2-18:1) transport, ER membrane-mitochondrial membrane
   phosphatidylcholine (1-16:1, 2-18:1) [erm] <-> phosphatidylcholine (1-16:1, 2-18:1) [mitochondrial membrane]

29. phosphatidylcholine (1-18:0, 2-18:1) transport, ER membrane-mitochondrial membrane
   phosphatidylcholine (1-18:0, 2-18:1) [erm] <-> phosphatidylcholine (1-18:0, 2-18:1) [mitochondrial membrane]

30. phosphatidylcholine (1-18:1, 2-18:1) transport, ER membrane-mitochondrial membrane
   phosphatidylcholine (1-18:1, 2-18:1) [erm] <-> phosphatidylcholine (1-18:1, 2-18:1) [mitochondrial membrane]